One subsystem of Generic genome-scale metabolic model of Homo sapiens (QuantitativeBiology/ai-hackathon-humangem), a genome-scale metabolic model of Homo sapiens: 138 reactions and 105 genes.

1. unspecific monooxygenase (arachidonate), EC 1.14.14.1
   arachidonate + H+ + NADPH + O2 => 7-HETE + H2O + NADP+  (cytosol)
   Genes: CYP3A43 or CYP2D6 or CYP3A5 or CYP2C18 or CYP2E1 or CYP2J2 or CYP1B1 or CYP2C9 or CYP2C8 or CYP1A1 or CYP1A2 or CYP4B1 or CYP2U1 or CYP3A4 or CYP3A7 or CYP2C19 or CYP2S1 or CYP4F11 or CYP4Z1 or CYP4F12 or CYP4F8 or CYP2B6 or CYP2F1 or CYP2A13 or CYP2A7 or CYP2A6

2. unspecific monooxygenase (arachidonate), EC 1.14.14.1
   arachidonate + H+ + NADPH + O2 => 8-HETE + H2O + NADP+  (cytosol)
   Genes: CYP3A43 or CYP2D6 or CYP3A5 or CYP2C18 or CYP2E1 or CYP2J2 or CYP1B1 or CYP2C9 or CYP2C8 or CYP1A1 or CYP1A2 or CYP4B1 or CYP2U1 or CYP3A4 or CYP3A7 or CYP2C19 or CYP2S1 or CYP4F11 or CYP4Z1 or CYP4F12 or CYP4F8 or CYP2F1 or CYP2A13 or CYP2A7 or CYP2A6

3. unspecific monooxygenase (arachidonate), EC 1.14.14.1
   arachidonate + H+ + NADPH + O2 => 9-HETE + H2O + NADP+  (cytosol)
   Genes: CYP3A43 or CYP2D6 or CYP3A5 or CYP2C18 or CYP2E1 or CYP2J2 or CYP1B1 or CYP2C9 or CYP2C8 or CYP1A1 or CYP1A2 or CYP4B1 or CYP2U1 or CYP3A4 or CYP3A7 or CYP2C19 or CYP2S1 or CYP4F11 or CYP4Z1 or CYP4F12 or CYP4F8 or CYP2B6 or CYP2F1 or CYP2A13 or CYP2A7 or CYP2A6

4. arachidonic acid:oxygen 1-oxidoreductase, EC 1.14.14.1, 1.14.15.3
   arachidonate + H+ + NADPH + O2 => 20-HETE + H2O + NADP+  (cytosol)
   Genes: CYP3A43 or CYP2D6 or CYP3A5 or CYP2C18 or CYP2E1 or CYP2J2 or CYP1B1 or CYP2C9 or CYP2C8 or CYP1A1 or CYP1A2 or CYP4B1 or CYP2U1 or CYP3A4 or CYP3A7 or CYP2C19 or CYP2S1 or CYP4F11 or CYP4Z1 or CYP4F12 or CYP4F8 or CYP2B6 or CYP2F1 or CYP2A13 or CYP2A7 or CYP2A6 or CYP4A11

5. unspecific monooxygenase (arachidonate), EC 1.14.14.1
   arachidonate + H+ + NADPH + O2 => 11-HETE + H2O + NADP+  (cytosol)
   Genes: CYP3A43 or CYP2D6 or CYP3A5 or CYP2C18 or CYP2E1 or CYP2J2 or CYP1B1 or CYP2C9 or CYP2C8 or CYP1A1 or CYP1A2 or CYP4B1 or CYP2U1 or CYP3A4 or CYP3A7 or CYP2C19 or CYP2S1 or CYP4F11 or CYP4Z1 or CYP4F12 or CYP4F8 or CYP2B6 or CYP2F1 or CYP2A13 or CYP2A7 or CYP2A6

6. unspecific monooxygenase (arachidonate), EC 1.14.14.1
   arachidonate + H+ + NADPH + O2 => 13-HETE + H2O + NADP+  (cytosol)
   Genes: CYP3A43 or CYP2D6 or CYP3A5 or CYP2C18 or CYP2E1 or CYP2J2 or CYP1B1 or CYP2C9 or CYP2C8 or CYP1A1 or CYP1A2 or CYP4B1 or CYP2U1 or CYP3A4 or CYP3A7 or CYP2C19 or CYP2S1 or CYP4F11 or CYP4Z1 or CYP4F12 or CYP4F8 or CYP2B6 or CYP2F1 or CYP2A13 or CYP2A7 or CYP2A6

7. unspecific monooxygenase (arachidonate), EC 1.14.14.1
   arachidonate + H+ + NADPH + O2 => 16(R)-HETE + H2O + NADP+  (cytosol)
   Genes: CYP3A43 or CYP2D6 or CYP3A5 or CYP2C18 or CYP2E1 or CYP2J2 or CYP1B1 or CYP2C9 or CYP2C8 or CYP1A1 or CYP1A2 or CYP4B1 or CYP2U1 or CYP3A4 or CYP3A7 or CYP2C19 or CYP2S1 or CYP4F11 or CYP4Z1 or CYP4F12 or CYP4F8 or CYP2B6 or CYP2F1 or CYP2A13 or CYP2A7 or CYP2A6

8. unspecific monooxygenase (arachidonate), EC 1.14.14.1
   arachidonate + H+ + NADPH + O2 => 17-HETE + H2O + NADP+  (cytosol)
   Genes: CYP3A43 or CYP2D6 or CYP3A5 or CYP2C18 or CYP2E1 or CYP2J2 or CYP1B1 or CYP2C9 or CYP2C8 or CYP1A1 or CYP1A2 or CYP4B1 or CYP2U1 or CYP3A4 or CYP3A7 or CYP2C19 or CYP2S1 or CYP4F11 or CYP4Z1 or CYP4F12 or CYP4F8 or CYP2B6 or CYP2F1 or CYP2A13 or CYP2A7 or CYP2A6

9. unspecific monooxygenase (arachidonate), EC 1.14.14.1
   arachidonate + H+ + NADPH + O2 => 18-HETE + H2O + NADP+  (cytosol)
   Genes: CYP3A43 or CYP2D6 or CYP3A5 or CYP2C18 or CYP2E1 or CYP2J2 or CYP1B1 or CYP2C9 or CYP2C8 or CYP1A1 or CYP1A2 or CYP4B1 or CYP2U1 or CYP3A4 or CYP3A7 or CYP2C19 or CYP2S1 or CYP4F11 or CYP4Z1 or CYP4F12 or CYP4F8 or CYP2B6 or CYP2F1 or CYP2A13 or CYP2A7 or CYP2A6

10. unspecific monooxygenase (arachidonate), EC 1.14.14.1
   arachidonate + H+ + NADPH + O2 => 19(S)-HETE + H2O + NADP+  (cytosol)
   Genes: CYP3A43 or CYP2D6 or CYP3A5 or CYP2C18 or CYP2E1 or CYP2J2 or CYP1B1 or CYP2C9 or CYP2C8 or CYP1A1 or CYP1A2 or CYP4B1 or CYP2U1 or CYP3A4 or CYP3A7 or CYP2C19 or CYP2S1 or CYP4F11 or CYP4Z1 or CYP4F12 or CYP4F8 or CYP2B6 or CYP2F1 or CYP2A13 or CYP2A7 or CYP2A6

11. unspecific monooxygenase (arachidonate), EC 1.14.14.1
   arachidonate + H+ + NADPH + O2 => 5,6-EET + H2O + NADP+  (cytosol)
   Genes: CYP3A43 or CYP2D6 or CYP3A5 or CYP2C18 or CYP2E1 or CYP2J2 or CYP1B1 or CYP2C9 or CYP2C8 or CYP1A1 or CYP1A2 or CYP4B1 or CYP2U1 or CYP3A4 or CYP3A7 or CYP2C19 or CYP2S1 or CYP4F11 or CYP4Z1 or CYP4F12 or CYP4F8 or CYP2B6 or CYP2F1 or CYP2A13 or CYP2A7 or CYP2A6

12. 5,6-EET hydrolase, EC 3.3.2.9, 3.3.2.10
   5,6-EET + H2O => 5,6-DHET  (cytosol)
   Genes: EPHX2 or EPHX1

13. unspecific monooxygenase (arachidonate), EC 1.14.14.1
   arachidonate + FADH2 + O2 => 5,6-EET + FAD + H2O  (cytosol)
   Genes: CYP3A43 or CYP2D6 or CYP3A5 or CYP2C18 or CYP2E1 or CYP2J2 or CYP1B1 or CYP2C9 or CYP2C8 or CYP1A1 or CYP1A2 or CYP4B1 or CYP2U1 or CYP3A4 or CYP3A7 or CYP2C19 or CYP2S1 or CYP4F11 or CYP4Z1 or CYP4F12 or CYP4F8 or CYP2B6 or CYP2F1 or CYP2A13 or CYP2A7 or CYP2A6
   Evidence: PMID 8651708

14. unspecific monooxygenase (arachidonate), EC 1.14.14.1
   arachidonate + FADH2 + O2 => 5,6-EET + FAD + H2O  (endoplasmic reticulum)
   Genes: CYP3A43 or CYP2D6 or CYP3A5 or CYP2C18 or CYP2E1 or CYP2J2 or CYP1B1 or CYP2C9 or CYP2C8 or CYP1A1 or CYP1A2 or CYP4B1 or CYP2U1 or CYP3A4 or CYP3A7 or CYP2C19 or CYP2S1 or CYP4F11 or CYP4Z1 or CYP4F12 or CYP4F8 or CYP2B6 or CYP2F1 or CYP2A13 or CYP2A7 or CYP2A6
   Evidence: PMID 8651708

15. unspecific monooxygenase (arachidonate), EC 1.14.14.1
   arachidonate + H+ + NADPH + O2 => 8,9-EET + H2O + NADP+  (cytosol)
   Genes: CYP3A43 or CYP2D6 or CYP3A5 or CYP2C18 or CYP2E1 or CYP2J2 or CYP1B1 or CYP2C9 or CYP2C8 or CYP1A1 or CYP1A2 or CYP4B1 or CYP2U1 or CYP3A4 or CYP3A7 or CYP2C19 or CYP2S1 or CYP4F11 or CYP4Z1 or CYP4F12 or CYP4F8 or CYP2B6 or CYP2F1 or CYP2A13 or CYP2A7 or CYP2A6

16. 8,9-EET hydrolase, EC 3.3.2.9, 3.3.2.10
   8,9-EET + H2O => 8,9-DHET  (cytosol)
   Genes: EPHX2 or EPHX1

17. unspecific monooxygenase (arachidonate), EC 1.14.14.1
   arachidonate + FADH2 + O2 => 8,9-EET + FAD + H2O  (cytosol)
   Genes: CYP3A43 or CYP2D6 or CYP3A5 or CYP2C18 or CYP2E1 or CYP2J2 or CYP1B1 or CYP2C9 or CYP2C8 or CYP1A1 or CYP1A2 or CYP4B1 or CYP2U1 or CYP3A4 or CYP3A7 or CYP2C19 or CYP2S1 or CYP4F11 or CYP4Z1 or CYP4F12 or CYP4F8 or CYP2B6 or CYP2F1 or CYP2A13 or CYP2A7 or CYP2A6
   Evidence: PMID 8651708

18. unspecific monooxygenase (arachidonate), EC 1.14.14.1
   arachidonate + FADH2 + O2 => 8,9-EET + FAD + H2O  (endoplasmic reticulum)
   Genes: CYP3A43 or CYP2D6 or CYP3A5 or CYP2C18 or CYP2E1 or CYP2J2 or CYP1B1 or CYP2C9 or CYP2C8 or CYP1A1 or CYP1A2 or CYP4B1 or CYP2U1 or CYP3A4 or CYP3A7 or CYP2C19 or CYP2S1 or CYP4F11 or CYP4Z1 or CYP4F12 or CYP4F8 or CYP2B6 or CYP2F1 or CYP2A13 or CYP2A7 or CYP2A6
   Evidence: PMID 8651708

19. unspecific monooxygenase (arachidonate), EC 1.14.14.1
   arachidonate + H+ + NADPH + O2 => 11,12-EET + H2O + NADP+  (cytosol)
   Genes: CYP3A43 or CYP2D6 or CYP3A5 or CYP2C18 or CYP2E1 or CYP2J2 or CYP1B1 or CYP2C9 or CYP2C8 or CYP1A1 or CYP1A2 or CYP4B1 or CYP2U1 or CYP3A4 or CYP3A7 or CYP2C19 or CYP2S1 or CYP4F11 or CYP4Z1 or CYP4F12 or CYP4F8 or CYP2B6 or CYP2F1 or CYP2A13 or CYP2A7 or CYP2A6

20. 11,12-EET hydrolase, EC 3.3.2.9, 3.3.2.10
   11,12-EET + H2O => 11,12-DHET  (cytosol)
   Genes: EPHX2 or EPHX1

21. 3-hydroxyacyl-CoA dehydrogenase (11,12-EET), EC 1.1.1.35, 1.3.3.6, 2.3.1.176, 2.3.1.16, 3.1.2.2, 4.2.1.17, 5.1.99.4, 6.2.1.-
   11,12-EET + ATP + CoA + 2 H2O + NAD+ + O2 => 9,10-epoxy-(6Z,12Z)-octadecadienoic acid + acetyl-CoA + AMP + H2O2 + NADH + PPi  (cytosol)
   Genes: ACAA1 or HSD17B10 or HADHA or ACOX3 or ACOT7 or ACOT8 or ACOT2 or ECHS1 or SLC27A1 or HSD17B4 or BAAT or HADHB or HADH or SLC27A2 or SLC27A3 or AASDH or ACOX1 or ACSF2 or SLC27A4 or ACAA2 or ACSF3 or ACOT4 or ACOT1 or AMACR

22. 3-hydroxyacyl-CoA dehydrogenase (9,10-epoxy-(6Z,12Z)-octadecadienoic acid), EC 1.1.1.35, 1.3.3.6, 2.3.1.176, 2.3.1.16, 3.1.2.2, 4.2.1.17, 5.1.99.4, 6.2.1.-
   9,10-epoxy-(6Z,12Z)-octadecadienoic acid + ATP + CoA + 2 H2O + NAD+ + O2 => 7,8-epoxy-(4Z,10Z)-hexadecadienoic acid + acetyl-CoA + AMP + 2 H+ + H2O2 + NADH + PPi  (cytosol)
   Genes: ACAA1 or HSD17B10 or HADHA or ACOX3 or ACOT7 or ACOT8 or ACOT2 or ECHS1 or SLC27A1 or HSD17B4 or BAAT or HADHB or HADH or SLC27A2 or SLC27A3 or AASDH or ACOX1 or ACSF2 or SLC27A4 or ACAA2 or ACSF3 or ACOT4 or ACOT1 or AMACR

23. 3-hydroxyacyl-CoA dehydrogenase (7,8-epoxy-(4Z,10Z)-hexadecadienoic acid), EC 1.1.1.35, 1.3.3.6, 2.3.1.176, 2.3.1.16, 3.1.2.2, 4.2.1.17, 5.1.99.4, 6.2.1.-
   7,8-epoxy-(4Z,10Z)-hexadecadienoic acid + ATP + CoA + 2 H2O + NAD+ + O2 => 5,6-epoxy-(8Z)-tetradecenoic acid + acetyl-CoA + AMP + H2O2 + NADH + PPi  (cytosol)
   Genes: ACAA1 or HSD17B10 or HADHA or ACOX3 or ACOT7 or ACOT8 or ACOT2 or ECHS1 or SLC27A1 or HSD17B4 or BAAT or HADHB or HADH or SLC27A2 or SLC27A3 or AASDH or ACOX1 or ACSF2 or SLC27A4 or ACAA2 or ACSF3 or ACOT4 or ACOT1

24. unspecific monooxygenase (arachidonate), EC 1.14.14.1
   arachidonate + FADH2 + O2 => 11,12-EET + FAD + H2O  (cytosol)
   Genes: CYP3A43 or CYP2D6 or CYP3A5 or CYP2C18 or CYP2E1 or CYP2J2 or CYP1B1 or CYP2C9 or CYP2C8 or CYP1A1 or CYP1A2 or CYP4B1 or CYP2U1 or CYP3A4 or CYP3A7 or CYP2C19 or CYP2S1 or CYP4F11 or CYP4Z1 or CYP4F12 or CYP4F8 or CYP2B6 or CYP2F1 or CYP2A13 or CYP2A7 or CYP2A6
   Evidence: PMID 8651708

25. unspecific monooxygenase (arachidonate), EC 1.14.14.1
   arachidonate + H+ + NADPH + O2 => 14,15-EET + H2O + NADP+  (cytosol)
   Genes: CYP3A43 or CYP2D6 or CYP3A5 or CYP2C18 or CYP2E1 or CYP2J2 or CYP1B1 or CYP2C9 or CYP2C8 or CYP1A1 or CYP1A2 or CYP4B1 or CYP2U1 or CYP3A4 or CYP3A7 or CYP2C19 or CYP2S1 or CYP4F11 or CYP4Z1 or CYP4F12 or CYP4X1 or CYP4F8 or CYP2B6 or CYP2F1 or CYP2A13 or CYP2A7 or CYP2A6

26. 14,15-EET hydrolase, EC 3.3.2.9, 3.3.2.10
   14,15-EET + H2O => 14,15-DHET  (cytosol)
   Genes: EPHX2 or EPHX1

27. 3-hydroxyacyl-CoA dehydrogenase (14,15-EET), EC 1.1.1.35, 1.3.3.6, 2.3.1.176, 2.3.1.16, 3.1.2.2, 4.2.1.17, 5.1.99.4, 6.2.1.-
   14,15-EET + ATP + CoA + 2 H2O + NAD+ + O2 => 12,13-epoxy-(6Z,9Z)-octadecadienoic acid + acetyl-CoA + AMP + H2O2 + NADH + PPi  (cytosol)
   Genes: ACAA1 or HSD17B10 or HADHA or ACOX3 or ACOT7 or ACOT8 or ACOT2 or ECHS1 or SLC27A1 or HSD17B4 or BAAT or HADHB or HADH or SLC27A2 or SLC27A3 or AASDH or ACOX1 or ACSF2 or SLC27A4 or ACAA2 or ACSF3 or ACOT4 or ACOT1 or AMACR

28. 3-hydroxyacyl-CoA dehydrogenase (12,13-epoxy-(6Z,9Z)-octadecadienoic acid), EC 1.1.1.35, 1.3.3.6, 2.3.1.176, 2.3.1.16, 3.1.2.2, 4.2.1.17, 5.1.99.4, 6.2.1.-
   12,13-epoxy-(6Z,9Z)-octadecadienoic acid + ATP + CoA + 2 H2O + NAD+ + O2 => 10,11-epoxy-(4Z,7Z)-hexadecadienoic acid + acetyl-CoA + AMP + 2 H+ + H2O2 + NADH + PPi  (cytosol)
   Genes: ACAA1 or HSD17B10 or HADHA or ACOX3 or ACOT7 or ACOT8 or ACOT2 or ECHS1 or SLC27A1 or HSD17B4 or BAAT or HADHB or HADH or SLC27A2 or SLC27A3 or AASDH or ACOX1 or ACSF2 or SLC27A4 or ACAA2 or ACSF3 or ACOT4 or ACOT1 or AMACR

29. 3-hydroxyacyl-CoA dehydrogenase (10,11-epoxy-(4Z,7Z)-hexadecadienoic acid), EC 1.1.1.35, 1.3.3.6, 2.3.1.176, 2.3.1.16, 3.1.2.2, 4.2.1.17, 5.1.99.4, 6.2.1.-
   10,11-epoxy-(4Z,7Z)-hexadecadienoic acid + ATP + CoA + 2 H2O + NAD+ + NADPH + O2 => 8,9-epoxy-(5Z)-tetradecenoic acid + acetyl-CoA + AMP + H+ + H2O2 + NADH + NADP+ + PPi  (cytosol)
   Genes: ACAA1 or HSD17B10 or HADHA or ACOX3 or ACOT7 or ACOT8 or ACOT2 or ECHS1 or SLC27A1 or HSD17B4 or BAAT or HADHB or HADH or SLC27A2 or SLC27A3 or AASDH or ACOX1 or ACSF2 or SLC27A4 or ACAA2 or ACSF3 or ACOT4 or ACOT1 or AMACR

30. unspecific monooxygenase (arachidonate), EC 1.14.14.1
   arachidonate + FADH2 + O2 => 14,15-EET + FAD + H2O  (cytosol)
   Genes: CYP3A43 or CYP2D6 or CYP3A5 or CYP2C18 or CYP2E1 or CYP2J2 or CYP1B1 or CYP2C9 or CYP2C8 or CYP1A1 or CYP1A2 or CYP4B1 or CYP2U1 or CYP3A4 or CYP3A7 or CYP2C19 or CYP2S1 or CYP4F11 or CYP4Z1 or CYP4F12 or CYP4X1 or CYP4F8 or CYP2B6 or CYP2F1 or CYP2A13 or CYP2A7 or CYP2A6
   Evidence: PMID 8651708

31. unspecific monooxygenase (arachidonate), EC 1.14.14.1
   arachidonate + FADH2 + O2 => 14,15-EET + FAD + H2O  (endoplasmic reticulum)
   Genes: CYP3A43 or CYP2D6 or CYP3A5 or CYP2C18 or CYP2E1 or CYP2J2 or CYP1B1 or CYP2C9 or CYP2C8 or CYP1A1 or CYP1A2 or CYP4B1 or CYP2U1 or CYP3A4 or CYP3A7 or CYP2C19 or CYP2S1 or CYP4F11 or CYP4Z1 or CYP4F12 or CYP4X1 or CYP4F8 or CYP2B6 or CYP2F1 or CYP2A13 or CYP2A7 or CYP2A6
   Evidence: PMID 8651708

32. Arachidonate:oxygen 5-oxidoreductase, EC 1.13.11.34
   arachidonate + O2 => 5(S)-HPETE  (cytosol)
   Genes: ALOX5
   Evidence: PMID 3118366, 3164719, 3006030

33. arachidonate:oxygen 5-oxidoreductase, EC 1.13.11.34
   5(S)-HPETE => H2O + leukotriene A4  (cytosol)
   Genes: ALOX5
   Evidence: PMID 3164719, 3118366, 3006030

34. Glutathione: 5-HPETE oxidoreductase, EC 1.11.1.9
   5(S)-HPETE + 2 GSH => 5(S)-HETE + GSSG + H2O  (cytosol)
   Genes: GPX7 or PRDX6 or GPX8 or GPX4 or GPX2 or GPX6 or GPX3 or GPX5 or GPX1

35. arachidonate 12-lipoxygenase, 12S type (5(S)-HETE), EC 1.13.11.31
   5(S)-HETE + 2 H+ + O2 => H2O + leukotriene B4  (cytosol)
   Genes: ALOX12
   Evidence: PMID 1326548, 7929234

36. Carbonyl Reductase (NADPH), EC 1.1.1.184
   leukotriene B4 + NADP+ <=> 5-oxo-12-HETE + H+ + NADPH  (cytosol)
   Genes: CBR1 or CBR3
   Evidence: PMID 1326548, 7929234

37. 5-oxo-12-HETE to 5-oxo-6-trans-LTB4 conversion
   5-oxo-12-HETE <=> 5-oxo-6-trans-LTB4  (cytosol)
   Evidence: PMID 1326548, 7929234

38. carbonyl reductase (NADPH) (5,12-DiHETE), EC 1.1.1.184
   5,12-DiHETE + NADP+ <=> 5-oxo-12-HETE + H+ + NADPH  (cytosol)
   Genes: DHRS4 or CBR1 or CBR3
   Evidence: PMID 7929234, 1326548

39. Leukotriene-B4 20-Monooxygenase, EC 1.14.14.94
   H+ + leukotriene B4 + NADPH + O2 => 5,12,20-TriHETE + H2O + NADP+  (cytosol)
   Evidence: PMID 10224163, 2377602, 9837935

40. leukotriene-B4 20-monooxygenase (5(S)-HETE), EC 1.14.14.94
   5(S)-HETE + H+ + NADPH + O2 => 20-hydroxy-5S-HETE + H2O + NADP+  (cytosol)
   Genes: CYP4F11 or CYP4F22 or CYP4F2 or CYP4F8 or CYP4F3
   Evidence: PMID 7929234, 1326548

41. arachidonate 5-lipoxygenase (5(S)-HETE), EC 1.13.11.34
   5(S)-HETE + 2 H+ + O2 => 5,15-DiHETE + H2O  (cytosol)
   Genes: ALOX5
   Evidence: PMID 1326548, 7929234

42. carbonyl reductase (NADPH) (5(S)-HETE), EC 1.1.1.184
   5(S)-HETE + NADP+ <=> 5-oxo-ETE + H+ + NADPH  (cytosol)
   Genes: DHRS4 or CBR1 or CBR3
   Evidence: PMID 1326548, 7929234

43. arachidonate 12-lipoxygenase, 12S type (5-oxo-ETE), EC 1.13.11.31
   5-oxo-ETE + 2 H+ + O2 => 5-oxo-12-HETE + H2O  (cytosol)
   Genes: ALOX12
   Evidence: PMID 7929234, 1326548

44. Arachidonate 12-Lipoxygenase, EC 1.13.11.31
   2 5-oxo-ETE + O2 => 2 5-oxo-12-HETE  (cytosol)
   Genes: ALOX12
   Evidence: PMID 1326548, 7929234

45. Glutathione: 15-HPETE oxidoreductase, EC 1.11.1.9
   15(S)-HETE + GSSG + H2O <=> 15(S)-HPETE + 2 GSH  (cytosol)
   Genes: GPX7 or PRDX6 or GPX8 or GPX4 or GPX2 or GPX6 or GPX3 or GPX5 or GPX1

46. unspecific monooxygenase (15(S)-HPETE), EC 1.14.14.1
   15(S)-HPETE <=> 15H-11,12-EETA  (cytosol)
   Genes: CYP3A43 or CYP2D6 or CYP3A5 or CYP2C18 or CYP2E1 or CYP2J2 or CYP1B1 or CYP2C9 or CYP2C8 or CYP1A1 or CYP1A2 or CYP4B1 or CYP2U1 or CYP3A4 or CYP3A7 or CYP2C19 or CYP2S1 or CYP4F11 or CYP4Z1 or CYP4F12 or CYP4F8 or CYP2B6 or CYP2F1 or CYP2A13 or CYP2A7 or CYP2A6

47. unspecific monooxygenase (11,12,15-THETA), EC 1.14.14.1
   11,12,15-THETA <=> 15H-11,12-EETA + H2O  (cytosol)
   Genes: CYP3A43 or CYP2D6 or CYP3A5 or CYP2C18 or CYP2E1 or CYP2J2 or CYP1B1 or CYP2C9 or CYP2C8 or CYP1A1 or CYP1A2 or CYP4B1 or CYP2U1 or CYP3A4 or CYP3A7 or CYP2C19 or CYP2S1 or CYP4F11 or CYP4Z1 or CYP4F12 or CYP4F8 or CYP2B6 or CYP2F1 or CYP2A13 or CYP2A7 or CYP2A6

48. unspecific monooxygenase (11h-14,15-EETA), EC 1.14.14.1
   11h-14,15-EETA <=> 15(S)-HPETE  (cytosol)
   Genes: CYP3A43 or CYP2D6 or CYP3A5 or CYP2C18 or CYP2E1 or CYP2J2 or CYP1B1 or CYP2C9 or CYP2C8 or CYP1A1 or CYP1A2 or CYP4B1 or CYP2U1 or CYP3A4 or CYP3A7 or CYP2C19 or CYP2S1 or CYP4F11 or CYP4Z1 or CYP4F12 or CYP4F8 or CYP2B6 or CYP2F1 or CYP2A13 or CYP2A7 or CYP2A6

49. arachidonate 12-lipoxygenase, 12S type (14,15-DiHETE), EC 1.13.11.31
   14,15-DiHETE <=> 15(S)-HPETE  (cytosol)
   Genes: ALOX12
   Evidence: PMID 10224163

50. arachidonate 5-lipoxygenase (15(S)-HPETE), EC 1.13.11.34
   15(S)-HPETE + O2 => 5,6-epoxytetraene + H2O2  (cytosol)
   Genes: ALOX5
   Evidence: PMID 9870464, 11323741

51. microsomal epoxide hydrolase (5,6-epoxytetraene), EC 3.3.2.9, 3.3.2.10
   5,6-epoxytetraene + H2O <=> lipoxin B4  (cytosol)
   Genes: EPHX2 or EPHX1
   Evidence: PMID 11323741, 9870464

52. microsomal epoxide hydrolase (5,6-epoxytetraene), EC 3.3.2.9, 3.3.2.10
   5,6-epoxytetraene + H2O <=> lipoxin A4  (cytosol)
   Genes: EPHX2 or EPHX1
   Evidence: PMID 9870464, 11323741

53. arachidonate 12-lipoxygenase, 12S type (12(S)-HPETE), EC 1.13.11.31
   12(S)-HPETE + 2 GSH => 12(S)-HETE + GSSG + H2O  (cytosol)
   Genes: ALOX12

54. 12(S)-HETE oxidation
   12(S)-HETE + NADP+ => 12-oxoETE + H+ + NADPH  (cytosol)

55. leukotriene-B4 20-monooxygenase (12(S)-HETE), EC 1.14.14.94
   12(S)-HETE + H+ + NADPH + O2 => 12,20-diHETE + H2O + NADP+  (cytosol)
   Genes: CYP4F11 or CYP4F22 or CYP4F2 or CYP4F8 or CYP4F3
   Evidence: PMID 3040745

56. arachidonate 12-lipoxygenase, 12S type (12(S)-HETE), EC 1.13.11.31
   12(S)-HETE + 2 H+ + O2 => 11,12-dihydroxy-(5E,7E,9E,14Z)-eicosatetraenoate + H2O  (cytosol)
   Genes: ALOX12

57. 12(S)-HETE reduction, EC 1.3.1.-
   12(S)-HETE + H+ + NADH <=> 12-hetre + NAD+  (cytosol)
   Genes: PTGR1 or HSD17B12 or TECRL

58. arachidonate 5-lipoxygenase (12(S)-HETE), EC 1.13.11.34
   12(S)-HETE + 2 H+ + O2 => H2O + leukotriene B4  (cytosol)
   Genes: ALOX5
   Evidence: PMID 9837935, 2377602, 10224163

59. glutathione transferase (GSH), EC 2.5.1.18
   GSH + hepoxilin A3 <=> hepoxilin A3-c  (cytosol)
   Genes: MGST1 or GSTO2 or GSTP1 or MGST2 or GSTZ1 or GSTT2B or GSTM1 or GSTM5 or GSTM3 or MGST3 or PTGES or GSTO1 or HPGDS or GSTM4 or GSTA4 or GSTA3 or GSTA5 or GSTK1 or GSTM2 or GSTA1 or GSTA2
   Evidence: PMID 9755286

60. arachidonate 12-lipoxygenase, 12S type (8(S)-HPETE), EC 1.13.11.31
   8(S)-HPETE + 2 GSH => 8(S)-HETE + GSSG + H2O  (cytosol)
   Genes: ALOX12

61. Glutathione: 5-HPETE oxidoreductase, EC 1.11.1.9
   5(S)-HPETE + 2 GSH => 5(S)-HETE + GSSG + H2O  (mitochondria)
   Genes: GPX7 or PRDX6 or GPX8 or GPX4 or GPX2 or GPX6 or GPX3 or GPX5 or GPX1

62. arachidonate 12-lipoxygenase, 12S type (5(S)-HETE), EC 1.13.11.31
   5(S)-HETE + 2 H+ + O2 => H2O + leukotriene B4  (mitochondria)
   Genes: ALOX12
   Evidence: PMID 1326548, 7929234

63. Carbonyl Reductase (NADPH), EC 1.1.1.184
   leukotriene B4 + NADP+ <=> 5-oxo-12-HETE + H+ + NADPH  (mitochondria)
   Genes: DHRS4
   Evidence: PMID 1326548, 7929234

64. Carbonyl Reductase (NADPH), EC 1.1.1.184
   5(S)-HETE + NADP+ <=> 5-oxo-ETE + H+ + NADPH  (mitochondria)
   Genes: DHRS4
   Evidence: PMID 1326548, 7929234

65. Arachidonate 12-Lipoxygenase, EC 1.13.11.31
   2 5-oxo-ETE + O2 => 2 5-oxo-12-HETE  (mitochondria)
   Evidence: PMID 1326548, 7929234

66. arachidonate 12-lipoxygenase, 12S type (5(S)-HETE), EC 1.13.11.31
   5(S)-HETE + 2 H+ + O2 => H2O + leukotriene B4  (endoplasmic reticulum)
   Genes: ALOX12
   Evidence: PMID 1326548, 7929234

67. Leukotriene-B4 20-Monooxygenase, EC 1.14.14.94
   H+ + leukotriene B4 + NADPH + O2 => 5,12,20-TriHETE + H2O + NADP+  (endoplasmic reticulum)
   Genes: CYP4F22 or CYP4F2 or CYP4F3
   Evidence: PMID 10224163, 2377602, 9837935

68. leukotriene-B4 20-monooxygenase (5,12-DiHETE), EC 1.14.14.94
   5,12-DiHETE + H+ + NADPH + O2 => 5,12,20-TriHETE + H2O + NADP+  (cytosol)
   Genes: CYP4F11 or CYP4F22 or CYP4F2 or CYP4F8 or CYP4F3
   Evidence: PMID 9837935, 2377602, 10224163

69. arachidonate:oxygen 15-oxidoreductase, EC 1.13.11.33
   arachidonate + O2 => 15(S)-HPETE  (cytosol)
   Genes: ALOX15 or ALOX15B

70. arachidonate:oxygen 15-oxidoreductase, EC 1.13.11.33
   arachidonate + O2 => 15(S)-HPETE  (nucleus)
   Genes: ALOX15 or ALOX15B

71. arachidonate 12-lipoxygenase, 12S type (14,15-DiHETE), EC 1.13.11.31
   14,15-DiHETE <=> 15(S)-HPETE  (nucleus)
   Genes: ALOX12
   Evidence: PMID 10224163

72. arachidonate 5-lipoxygenase (15(S)-HPETE), EC 1.13.11.34
   15(S)-HPETE + O2 => 5,6-epoxytetraene + H2O2  (nucleus)
   Genes: ALOX5
   Evidence: PMID 9870464, 11323741

73. microsomal epoxide hydrolase (5,6-epoxytetraene), EC 3.3.2.9, 3.3.2.10
   5,6-epoxytetraene + H2O <=> lipoxin B4  (nucleus)
   Genes: EPHX2 or EPHX1
   Evidence: PMID 11323741, 9870464

74. microsomal epoxide hydrolase (5,6-epoxytetraene), EC 3.3.2.9, 3.3.2.10
   5,6-epoxytetraene + H2O <=> lipoxin A4  (nucleus)
   Genes: EPHX2 or EPHX1
   Evidence: PMID 9870464, 11323741

75. arachidonate:oxygen 15-oxidoreductase, EC 1.13.11.33
   arachidonate + O2 => 15(S)-HPETE  (endoplasmic reticulum)
   Genes: ALOX15 or ALOX15B

76. arachidonate 5-lipoxygenase (15(S)-HPETE), EC 1.13.11.34
   15(S)-HPETE + O2 => 5,6-epoxytetraene + H2O2  (endoplasmic reticulum)
   Genes: ALOX5
   Evidence: PMID 9870464, 11323741

77. microsomal epoxide hydrolase (5,6-epoxytetraene), EC 3.3.2.9, 3.3.2.10
   5,6-epoxytetraene + H2O <=> lipoxin B4  (endoplasmic reticulum)
   Genes: EPHX2 or EPHX1
   Evidence: PMID 11323741, 9870464

78. microsomal epoxide hydrolase (5,6-epoxytetraene), EC 3.3.2.9, 3.3.2.10
   5,6-epoxytetraene + H2O <=> lipoxin A4  (endoplasmic reticulum)
   Genes: EPHX2 or EPHX1
   Evidence: PMID 9870464, 11323741

79. (15S)-15-Hydroxy-5,8,11-cis-13-trans-icosatetraenoate:NADP+ 15-oxidoreductase, EC 1.1.1.232
   15(S)-HETE + NADP+ => 15-oxoETE + H+ + NADPH  (cytosol)

80. (15S)-15-Hydroxy-5,8,11-cis-13-trans-icosatetraenoate:NAD+ 15-oxidoreductase, EC 1.1.1.232
   15(S)-HETE + NAD+ => 15-oxoETE + H+ + NADH  (cytosol)

81. unspecific monooxygenase (11,14,15-THETA), EC 1.14.14.1
   11,14,15-THETA <=> 11h-14,15-EETA + H2O  (cytosol)
   Genes: CYP3A43 or CYP2D6 or CYP3A5 or CYP2C18 or CYP2E1 or CYP2J2 or CYP1B1 or CYP2C9 or CYP2C8 or CYP1A1 or CYP1A2 or CYP4B1 or CYP2U1 or CYP3A4 or CYP3A7 or CYP2C19 or CYP2S1 or CYP4F11 or CYP4Z1 or CYP4F12 or CYP4F8 or CYP2B6 or CYP2F1 or CYP2A13 or CYP2A7 or CYP2A6

82. prostaglandin-endoperoxide synthase (arachidonate), EC 1.14.99.1
   arachidonate + H+ + NADPH + O2 => 15(R)-HETE + H2O + NADP+  (cytosol)
   Genes: PTGS2 or PTGS1

83. arachidonate 5-lipoxygenase (15(R)-HETE), EC 1.13.11.34
   15(R)-HETE + O2 => (5S,6S)-epoxy-(15R)-hydroxy-ETE + H2O  (cytosol)
   Genes: ALOX5
   Evidence: PMID 11323741, 11323741, 9870464

84. microsomal epoxide hydrolase ((5S,6S)-epoxy-(15R)-hydroxy-ETE), EC 3.3.2.9, 3.3.2.10
   (5S,6S)-epoxy-(15R)-hydroxy-ETE + H2O <=> 15-epi-lipoxin A4  (cytosol)
   Genes: EPHX2 or EPHX1
   Evidence: PMID 11323741, 9870464, 11323741

85. microsomal epoxide hydrolase ((5S,6S)-epoxy-(15R)-hydroxy-ETE), EC 3.3.2.9, 3.3.2.10
   (5S,6S)-epoxy-(15R)-hydroxy-ETE + H2O <=> 15-epi-lipoxin B4  (cytosol)
   Genes: EPHX2 or EPHX1
   Evidence: PMID 11323741, 11323741, 9870464

86. prostaglandin-endoperoxide synthase (arachidonate), EC 1.14.99.1
   arachidonate + H+ + NADPH + O2 => 15(R)-HETE + H2O + NADP+  (endoplasmic reticulum)
   Genes: PTGS2 or PTGS1

87. arachidonate 5-lipoxygenase (15(R)-HETE), EC 1.13.11.34
   15(R)-HETE + O2 => (5S,6S)-epoxy-(15R)-hydroxy-ETE + H2O  (endoplasmic reticulum)
   Genes: ALOX5
   Evidence: PMID 11323741, 11323741, 9870464

88. microsomal epoxide hydrolase ((5S,6S)-epoxy-(15R)-hydroxy-ETE), EC 3.3.2.9, 3.3.2.10
   (5S,6S)-epoxy-(15R)-hydroxy-ETE + H2O <=> 15-epi-lipoxin A4  (endoplasmic reticulum)
   Genes: EPHX2 or EPHX1
   Evidence: PMID 11323741, 9870464, 11323741

89. microsomal epoxide hydrolase ((5S,6S)-epoxy-(15R)-hydroxy-ETE), EC 3.3.2.9, 3.3.2.10
   (5S,6S)-epoxy-(15R)-hydroxy-ETE + H2O <=> 15-epi-lipoxin B4  (endoplasmic reticulum)
   Genes: EPHX2 or EPHX1
   Evidence: PMID 11323741, 11323741, 9870464

90. arachidonate 5-lipoxygenase (14,15-DiHETE), EC 1.13.11.34
   14,15-DiHETE + 2 H+ + O2 => H2O + lipoxin B4  (cytosol)
   Genes: ALOX5
   Evidence: PMID 9870464, 11323741

91. arachidonate 5-lipoxygenase (14,15-DiHETE), EC 1.13.11.34
   14,15-DiHETE + 2 H+ + O2 => H2O + lipoxin B4  (nucleus)
   Genes: ALOX5
   Evidence: PMID 9870464, 11323741

92. arachidonate:oxygen 12-oxidoreductase, EC 1.13.11.31
   arachidonate + O2 => 12(S)-HPETE  (cytosol)
   Genes: ALOX12

93. 12-HPETE hydroxymutase, EC 5.4.4.-
   12(S)-HPETE <=> hepoxilin B3  (cytosol)

94. Hepoxilin B3 hydrolase
   H2O + hepoxilin B3 <=> trioxilin B3  (cytosol)

95. 12-HPETE hydroxymutase, EC 1.11.1.9
   12(S)-HPETE <=> hepoxilin A3  (cytosol)
   Genes: GPX7 or PRDX6 or GPX8 or GPX4 or GPX2 or GPX6 or GPX3 or GPX5 or GPX1
   Evidence: PMID 9837935, 3942774, 2377602, 10224163

96. microsomal epoxide hydrolase (hepoxilin A3), EC 3.3.2.9, 3.3.2.10
   H2O + hepoxilin A3 <=> trioxilin A3  (cytosol)
   Genes: EPHX2 or EPHX1
   Evidence: PMID 3942774

97. leukotriene-B4 20-monooxygenase (hepoxilin A3), EC 1.14.14.94
   H+ + hepoxilin A3 + NADPH + O2 => 20-OH-hepoxilin A3 + H2O + NADP+  (cytosol)
   Genes: CYP4F11 or CYP4F22 or CYP4F2 or CYP4F8 or CYP4F3
   Evidence: PMID 9837935, 2377602, 10224163

98. arachidonate:oxygen 12-oxidoreductase, EC 1.13.11.31
   arachidonate + O2 => 12(S)-HPETE  (extracellular)
   Genes: ALOX12

99. 12-HPETE hydroxymutase, EC 1.11.1.9
   12(S)-HPETE <=> hepoxilin A3  (extracellular)
   Genes: GPX7 or PRDX6 or GPX8 or GPX4 or GPX2 or GPX6 or GPX3 or GPX5 or GPX1
   Evidence: PMID 9837935, 3942774, 2377602, 10224163

100. arachidonate:oxygen 12-oxidoreductase, EC 1.13.11.31
   arachidonate + O2 => 12(S)-HPETE  (endoplasmic reticulum)
   Genes: ALOX12

101. arachidonate 12-lipoxygenase, 12S type (12(S)-HPETE), EC 1.13.11.31
   12(S)-HPETE + 2 GSH => 12(S)-HETE + GSSG + H2O  (endoplasmic reticulum)
   Genes: ALOX12

102. leukotriene-B4 20-monooxygenase (12(S)-HETE), EC 1.14.14.94
   12(S)-HETE + H+ + NADPH + O2 => 12,20-diHETE + H2O + NADP+  (endoplasmic reticulum)
   Genes: CYP4F11 or CYP4F22 or CYP4F2 or CYP4F8 or CYP4F3
   Evidence: PMID 3040745

103. arachidonate 5-lipoxygenase (12(S)-HETE), EC 1.13.11.34
   12(S)-HETE + 2 H+ + O2 => H2O + leukotriene B4  (endoplasmic reticulum)
   Genes: ALOX5
   Evidence: PMID 9837935, 2377602, 10224163

104. 12-HPETE hydroxymutase, EC 1.11.1.9
   12(S)-HPETE <=> hepoxilin A3  (endoplasmic reticulum)
   Genes: GPX7 or PRDX6 or GPX8 or GPX4 or GPX2 or GPX6 or GPX3 or GPX5 or GPX1
   Evidence: PMID 9837935, 3942774, 2377602, 10224163

105. glutathione transferase (GSH), EC 2.5.1.18
   GSH + hepoxilin A3 <=> hepoxilin A3-c  (endoplasmic reticulum)
   Genes: MGST1 or GSTO2 or GSTP1 or MGST2 or GSTZ1 or GSTT2B or GSTM1 or GSTM5 or GSTM3 or MGST3 or PTGES or GSTO1 or HPGDS or GSTM4 or GSTA4 or GSTA3 or GSTA5 or GSTK1 or GSTM2 or GSTA1 or GSTA2
   Evidence: PMID 9755286

106. microsomal epoxide hydrolase (hepoxilin A3), EC 3.3.2.9, 3.3.2.10
   H2O + hepoxilin A3 <=> trioxilin A3  (endoplasmic reticulum)
   Genes: EPHX2 or EPHX1
   Evidence: PMID 3942774

107. leukotriene-B4 20-monooxygenase (hepoxilin A3), EC 1.14.14.94
   H+ + hepoxilin A3 + NADPH + O2 => 20-OH-hepoxilin A3 + H2O + NADP+  (endoplasmic reticulum)
   Genes: CYP4F11 or CYP4F22 or CYP4F2 or CYP4F8 or CYP4F3
   Evidence: PMID 9837935, 2377602, 10224163

108. Arachidonate:oxygen 8-oxidoreductase, EC 1.13.11.31
   arachidonate + O2 => 8(S)-HPETE  (cytosol)
   Genes: ALOX12

109. Arachidonate: oxygen 11-oxidoreductase, EC 1.13.11.31
   arachidonate + O2 => (11R)-HPETE  (cytosol)
   Genes: ALOX12

110. fatty acid amide hydrolase (arachidonate), EC 3.5.1.99
   arachidonate + glycerol + 5 H+ => 2 H2O + noladin-ether  (cytosol)
   Genes: FAAH

111. Arachidonate 5-Lipoxygenase, EC 1.13.11.34
   15(R)-HETE + O2 => (5S,6S)-epoxy-(15R)-hydroxy-ETE + H2O  (nucleus)
   Genes: ALOX5
   Evidence: PMID 11323741, 9870464

112. palmitoyl-CoA hydrolase (arachidonyl-CoA), EC 3.1.2.2, 3.1.2.22
   arachidonoyl-CoA + H2O => arachidonate + CoA + H+  (peroxisome)
   Genes: ACOT7 or ACOT2 or PPT1 or BAAT or ACOT4 or ACOT1 or ACOT6 or PPT2 or EGFL8
   Evidence: PMID 10092594, 6151837

113. arachidonate:oxygen 15-oxidoreductase, EC 1.13.11.33
   arachidonate + O2 => 15(S)-HPETE  (peroxisome)
   Genes: ALOX15 or ALOX15B

114. arachidonate 5-lipoxygenase (15(S)-HPETE), EC 1.13.11.34
   15(S)-HPETE + FAD => 5,6-epoxytetraene + FADH2  (peroxisome)
   Genes: ALOX5
   Evidence: PMID 9870464, 11323741

115. microsomal epoxide hydrolase (5,6-epoxytetraene), EC 3.3.2.9, 3.3.2.10
   5,6-epoxytetraene + H2O <=> lipoxin B4  (peroxisome)
   Genes: EPHX2 or EPHX1
   Evidence: PMID 11323741, 9870464

116. microsomal epoxide hydrolase (5,6-epoxytetraene), EC 3.3.2.9, 3.3.2.10
   5,6-epoxytetraene + H2O <=> lipoxin A4  (peroxisome)
   Genes: EPHX2 or EPHX1
   Evidence: PMID 9870464, 11323741

117. prostaglandin-endoperoxide synthase (arachidonate), EC 1.14.99.1
   arachidonate + H+ + NADPH + O2 => 15(R)-HETE + H2O + NADP+  (peroxisome)
   Genes: PTGS2 or PTGS1

118. arachidonate 5-lipoxygenase (15(R)-HETE), EC 1.13.11.34
   15(R)-HETE + O2 => (5S,6S)-epoxy-(15R)-hydroxy-ETE + H2O  (peroxisome)
   Genes: ALOX5
   Evidence: PMID 11323741, 11323741, 9870464

119. microsomal epoxide hydrolase ((5S,6S)-epoxy-(15R)-hydroxy-ETE), EC 3.3.2.9, 3.3.2.10
   (5S,6S)-epoxy-(15R)-hydroxy-ETE + H2O <=> 15-epi-lipoxin A4  (peroxisome)
   Genes: EPHX2 or EPHX1
   Evidence: PMID 11323741, 9870464, 11323741

120. microsomal epoxide hydrolase ((5S,6S)-epoxy-(15R)-hydroxy-ETE), EC 3.3.2.9, 3.3.2.10
   (5S,6S)-epoxy-(15R)-hydroxy-ETE + H2O <=> 15-epi-lipoxin B4  (peroxisome)
   Genes: EPHX2 or EPHX1
   Evidence: PMID 11323741, 11323741, 9870464

121. arachidonate:oxygen 12-oxidoreductase, EC 1.13.11.31
   arachidonate + O2 => 12(S)-HPETE  (peroxisome)
   Genes: ALOX12

122. 12-HPETE hydroxymutase, EC 1.11.1.9
   12(S)-HPETE <=> hepoxilin A3  (peroxisome)
   Genes: GPX7 or PRDX6 or GPX8 or GPX4 or GPX2 or GPX6 or GPX3 or GPX5 or GPX1
   Evidence: PMID 9837935, 3942774, 2377602, 10224163

123. glutathione transferase (GSH), EC 2.5.1.18
   GSH + hepoxilin A3 <=> hepoxilin A3-c  (peroxisome)
   Genes: MGST1 or GSTO2 or GSTP1 or MGST2 or GSTZ1 or GSTT2B or GSTM1 or GSTM5 or GSTM3 or MGST3 or PTGES or GSTO1 or HPGDS or GSTM4 or GSTA4 or GSTA3 or GSTA5 or GSTK1 or GSTM2 or GSTA1 or GSTA2
   Evidence: PMID 9755286

124. microsomal epoxide hydrolase (hepoxilin A3), EC 3.3.2.9, 3.3.2.10
   H2O + hepoxilin A3 <=> trioxilin A3  (peroxisome)
   Genes: EPHX2 or EPHX1
   Evidence: PMID 3942774

125. Unspecific Monooxygenase, EC 1.14.14.1
   arachidonate + FADH2 + O2 => 11,12-EET + FAD + H2O  (endoplasmic reticulum)
   Genes: CYP3A43 or CYP2D6 or CYP3A5 or CYP2C18 or CYP2E1 or CYP2J2 or CYP1B1 or CYP2C9 or CYP2C8 or CYP1A1 or CYP1A2 or CYP4B1 or CYP3A4 or CYP3A7 or CYP2S1 or CYP4F11 or CYP4Z1 or CYP4F12 or CYP4F8 or CYP2B6 or CYP2F1 or CYP2A13 or CYP2A7 or CYP2A6
   Evidence: PMID 8651708

126. Leukotriene-B4 20-Monooxygenase, EC 1.14.14.94
   5(S)-HETE + H+ + NADPH + O2 => 20-hydroxy-5S-HETE + H2O + NADP+  (endoplasmic reticulum)
   Genes: CYP4F22 or CYP4F2 or CYP4F3
   Evidence: PMID 1326548, 7929234

127. Arachidonate 5-Lipoxygenase, EC 1.13.11.34
   2 5(S)-HETE + O2 => 2 5,15-DiHETE  (nucleus)
   Genes: ALOX5
   Evidence: PMID 1326548, 7929234

128. Carbonyl Reductase (NADPH), EC 1.1.1.184
   5(S)-HETE + NADP+ <=> 5-oxo-ETE + H+ + NADPH  (peroxisome)
   Genes: DHRS4
   Evidence: PMID 1326548, 7929234

129. Arachidonate 12-Lipoxygenase, EC 1.13.11.31
   2 5-oxo-ETE + O2 => 2 5-oxo-12-HETE  (peroxisome)
   Evidence: PMID 1326548, 7929234

130. Carbonyl Reductase (NADPH), EC 1.1.1.184
   leukotriene B4 + NADP+ <=> 5-oxo-12-HETE + H+ + NADPH  (peroxisome)
   Genes: DHRS4
   Evidence: PMID 1326548, 7929234

131. Arachidonate 5-Lipoxygenase, EC 1.13.11.34
   2 12(S)-HETE + O2 => 2 leukotriene B4  (nucleus)
   Genes: ALOX5
   Evidence: PMID 10224163, 2377602, 9837935

132. Glutathione Peroxidase, EC 1.11.1.9
   12(S)-HPETE <=> hepoxilin A3  (mitochondria)
   Genes: GPX4 or GPX1
   Evidence: PMID 10224163, 2377602, 3942774, 9837935

133. Glutathione Transferase, EC 2.5.1.18
   GSH + hepoxilin A3 <=> hepoxilin A3-c  (mitochondria)
   Genes: MGST1 or GSTZ1 or GSTK1
   Evidence: PMID 9755286

134. Glutathione Peroxidase, EC 1.11.1.9
   12(S)-HPETE <=> hepoxilin A3  (nucleus)
   Genes: GPX4
   Evidence: PMID 10224163, 2377602, 3942774, 9837935

135. Arachidonate 12-Lipoxygenase, EC 1.13.11.31
   2 5(S)-HETE + O2 => 2 leukotriene B4  (nucleus)
   Evidence: PMID 1326548, 7929234

136. Arachidonate 12-Lipoxygenase, EC 1.13.11.31
   2 5(S)-HETE + O2 => 2 leukotriene B4  (peroxisome)
   Evidence: PMID 1326548, 7929234

137. 15-oxoprostaglandin 13-reductase (15-oxo-PGE2), EC 1.3.1.48
   H+ + NADPH + 15-oxoprostaglandin E2 => NADP+ + 13,14-dihydro-15-oxo-prostaglandin E2  (Golgi apparatus)
   Genes: PTGR3

138. 15-oxoprostaglandin 13-reductase (15-oxo-PGE2), EC 1.3.1.48
   H+ + NADPH + 15-oxoprostaglandin E2 => NADP+ + 13,14-dihydro-15-oxo-prostaglandin E2  (nucleus)
   Genes: PTGR3

Subsystem: Arachidonic acid metabolism